# Monobactam biosynthesis - Pandoraea sp. XJJ-1
KEGG pathway panx00261
Organism: Pandoraea sp. XJJ-1 (Prokaryotes > Bacteria > Betaproteobacteria > Pandoraea)
Projected from a reference pathway through KEGG orthologs, so not all of it need apply to this organism.
Only part of this genome's gene assignments is listed here.
Class: Metabolism > Biosynthesis of other secondary metabolites

Monobactams are beta-lactam antibiotics containing a monocyclic beta-lactam nucleus, which is structurally different from penicillin and cephalosporin core structures with another fused ring. This diagram shows biosynthesis of nocardicin A, a naturally occurring monobactam, via the pentapeptide formed by condensation of L-4-hydroxyphenylglycine (L-pHPG), L-arginine and L-serine. Other naturally occurring monobactams are also shown but the biosynthetic pathway is not yet fully characterized. Sulfazecin and other 3-aminomonobactamic acid derivatives are derived from serine or threonine, and tabtoxinine-beta-lactam is a phytotoxin. Aztreonam, a synthetic monobactam originally isolated as SQ 26,180 from Chromobacterium violaceum, is the first clinically used monobactam.

Reactions:
- L-Aspartate => 4-Phospho-L-aspartate. ATP + L-Aspartate <=> ADP + 4-Phospho-L-aspartate (R00480, EC 2.7.2.4). Catalysed by aspartate kinase: OYT13_08865.
- Sulfate => Adenylyl sulfate. ATP + Sulfate <=> Diphosphate + Adenylyl sulfate (R00529, EC 2.7.7.4). Catalysed by sulfate adenylyltransferase subunit 2: cysD (OYT13_05410).
- Pyruvate + L-Aspartate 4-semialdehyde => (2S,4S)-4-Hydroxy-2,3,4,5-tetrahydrodipicolinate. L-Aspartate 4-semialdehyde + Pyruvate <=> (2S,4S)-4-Hydroxy-2,3,4,5-tetrahydrodipicolinate + H2O (R10147, EC 4.3.3.7). Catalysed by 4-hydroxy-tetrahydrodipicolinate synthase: OYT13_05320.
- (2S,4S)-4-Hydroxy-2,3,4,5-tetrahydrodipicolinate => 2,3,4,5-Tetrahydrodipicolinate. 2,3,4,5-Tetrahydrodipicolinate + NAD+ + H2O <=> (2S,4S)-4-Hydroxy-2,3,4,5-tetrahydrodipicolinate + NADH + H+ (R04198, EC 1.17.1.8). Catalysed by 4-hydroxy-tetrahydrodipicolinate reductase: dapB (OYT13_21810).
- (2S,4S)-4-Hydroxy-2,3,4,5-tetrahydrodipicolinate => 2,3,4,5-Tetrahydrodipicolinate. 2,3,4,5-Tetrahydrodipicolinate + NADP+ + H2O <=> (2S,4S)-4-Hydroxy-2,3,4,5-tetrahydrodipicolinate + NADPH + H+ (R04199, EC 1.17.1.8). Catalysed by 4-hydroxy-tetrahydrodipicolinate reductase: dapB.

Other genes on the map:
- asd (OYT13_08720): aspartate-semialdehyde dehydrogenase [K00133; EC 1.2.1.11]
